Glycine, serine, alanine, and threonine metabolism in Paenibacillus barengoltzii G22
Subsystem of AGORA 1.03 Paenibacillus barengoltzii G22, a genome-scale metabolic model of Paenibacillus barengoltzii G22. It holds 18 reactions and 19 genes.

- L-aspartate(1-) + ATP → 4-Phospho-L-aspartate + ADP in the cytosol. aspartate kinase, irreversible, encoded by 1235795.3.peg.1107 or 1235795.3.peg.1849.
- L-Aspartate 4-semialdehyde + NADP+ + phosphate ⇌ 4-Phospho-L-aspartate + H+ + NADPH in the cytosol. aspartate-semialdehyde dehydrogenase (EC 1.2.1.11), encoded by 1235795.3.peg.1402.
- Choline + NAD+ → betaine aldehyde + H+ + NADH in the cytosol. choline dehydrogenase (EC 1.1.1, 1.1.1.1), encoded by g.31355.CDS.1435 or g.31355.CDS.1986.
- H+ + 3-hydroxypyruvate + NADH ⇌ D-glycerate + NAD+ in the cytosol. glycerate dehydrogenase, encoded by g.31355.CDS.2032 or g.31355.CDS.2032 or g.31355.CDS.2032.
- H+ + 3-hydroxypyruvate + NADPH ⇌ D-glycerate + NADP+ in the cytosol. Glycerate dehydrogenase (NADP), encoded by g.31355.CDS.2032 or g.31355.CDS.2032.
- L-homoserine + NAD+ ⇌ L-Aspartate 4-semialdehyde + H+ + NADH in the cytosol. homoserine dehydrogenase (NADH), encoded by 1235795.3.peg.506.
- L-homoserine + NADP+ ⇌ L-Aspartate 4-semialdehyde + H+ + NADPH in the cytosol. homoserine dehydrogenase (NADPH) (EC 1.1.1.3), encoded by 1235795.3.peg.506.
- ATP + L-homoserine → ADP + H+ + O-phosphonato-L-homoserine(2-) in the cytosol. homoserine kinase (EC 2.7.1.39), encoded by 1235795.3.peg.508.
- H2O + O-phosphonato-L-homoserine(2-) → phosphate + L-threonine in the cytosol. Threonine Synthase (EC 4.2.3.1), encoded by 1235795.3.peg.507.
- L-threonine → acetaldehyde + Glycine in the cytosol. Threonine aldolase, encoded by 1235795.3.peg.3397.
- Glycine + H+ + Lipoylprotein → S-Aminomethyldihydrolipoylprotein + CO2 in the cytosol. glycine-cleavage complex (EC 1.4.4.2), encoded by g.31355.CDS.1413 or g.31355.CDS.1032.
- S-Aminomethyldihydrolipoylprotein + 5,6,7,8-Tetrahydrofolate → Dihydrolipolprotein + 5,10-Methylenetetrahydrofolate + Ammonium in the cytosol. glycine cleavage complex (EC 2.1.2.10), encoded by (g.31355.CDS.1416 and g.31355.CDS.1288) or g.31355.CDS.2493.
- Dihydrolipolprotein + NAD+ → H+ + Lipoylprotein + NADH in the cytosol. glycine-cleavage complex (EC 1.8.1.4), encoded by (g.31355.CDS.1416 and unknown gene) or (g.31355.CDS.1413 and g.31355.CDS.1416 and g.31355.CDS.1032).
- L-serine + 5,6,7,8-Tetrahydrofolate ⇌ Glycine + H2O + 5,10-Methylenetetrahydrofolate in the cytosol. Glycine Hydroxymethyltransferase, Reversible (EC 2.1.2.1), encoded by 1235795.3.peg.3762.
- L-threonine → 2-Oxobutanoate + Ammonium in the cytosol. L-Threonine Deaminase (EC 4.3.1.19), encoded by 1235795.3.peg.2979.
- 3-Phospho-D-glycerate + NAD+ ⇌ 3-phosphonatooxypyruvate(3-) + H+ + NADH in the cytosol. 3-Phospho-D-glycerateNAD+ 2-oxidoreductase, encoded by 1235795.3.peg.1185.
- 3-phosphonatooxypyruvate(3-) + L-glutamate(1-) → 2-Oxoglutarate + O-Phospho-L-serine in the cytosol. Phosphoserine Transaminase (EC 2.6.1.52), encoded by 1235795.3.peg.2430.
- H2O + O-Phospho-L-serine → phosphate + L-serine in the cytosol. Phosphoserine Phosphatase (L-Serine) (EC 3.1.3.3), no gene assigned.

Genes: 1235795.3.peg.1402, 1235795.3.peg.1107, 1235795.3.peg.1849, g.31355.CDS.1435, g.31355.CDS.1986, g.31355.CDS.1413, g.31355.CDS.1032, g.31355.CDS.1416, g.31355.CDS.1288, g.31355.CDS.2493, 1235795.3.peg.3762, g.31355.CDS.2032, 1235795.3.peg.506, 1235795.3.peg.508, 1235795.3.peg.1185, 1235795.3.peg.2430, 1235795.3.peg.3397, 1235795.3.peg.2979, 1235795.3.peg.507